De Novo Triacylglycerol Biosynthesis TG(18:1(9Z)/16:0/18:3(9Z,12Z,15Z)) (SMP0016064, PW016939)

Organism: Homo sapiens
Category: Metabolite Pathway / Metabolic

Description
A triglyceride (TG, triacylglycerol, TAG, or triacylglyceride) is an ester derived from glycerol and three fatty acids. Triglycerides are the main constituents of body fat in humans and other animals, as well as vegetable fat. They are also present in the blood to enable the bidirectional transference of adipose fat and blood glucose from the liver, and are a major component of human skin oils. (Wikipedia) De novo biosynthesis of triglycerides is also known as the phosphatidic acid pathway, and it is mainly associated with the liver and adipose tissue. All membrane-localized enzymes are coloured dark green in the image. First, dihydroxyacetone phosphate (or glycerone phosphate) from glycolysis is used by the cytosolic enzyme glycerol-3-phosphate dehydrogenase [NAD(+)] to synthesize sn-glycerol 3-phosphate. Second, the mitochondrial outer membrane enzyme glycerol-3-phosphate acyltransferase esterifies an acyl-group to the sn-1 position of sn-glycerol 3-phosphate to form 1-acyl-sn-glycerol 3-phosphate (lysophosphatidic acid or LPA). The next three steps are localized to the endoplasmic reticulum membrane. The enzyme 1-acyl-sn-glycerol-3-phosphate acyltransferase converts LPA into phosphatidic acid (1,2-diacyl-sn-glycerol 3-phosphate) by esterifying an acyl-group to the sn-2 position of the glycerol backbone. Next, magnesium-dependent phosphatidate phosphatase catalyzes the conversion of phosphatidic acid into diacylglycerol. Last, the enzyme diacylglycerol O-acyltransferase synthesizes triacylglycerol from diacylglycerol and a fatty acyl-CoA.

Reactions and transport
1. NADH + Dihydroxyacetone phosphate + Hydrogen Ion => NAD + Glycerol 3-phosphate; catalysed by Glycerol-3-phosphate dehydrogenase [NAD(+)], cytoplasmic (GPD1)
2. Oleoyl-CoA + Glycerol 3-phosphate => Coenzyme A + LPA(18:1(9Z)/0:0); catalysed by Glycerol-3-phosphate acyltransferase 1, mitochondrial (GPAM)
3. LPA(18:1(9Z)/0:0) + Palmityl-CoA => Coenzyme A + PA(18:1(9Z)/16:0); catalysed by 1-acyl-sn-glycerol-3-phosphate acyltransferase alpha (AGPAT1)
4. Water + PA(18:1(9Z)/16:0) => DG(18:1(9Z)/16:0/0:0) + Phosphate; catalysed by Phosphatidate phosphatase LPIN1 (LPIN1)
5. DG(18:1(9Z)/16:0/0:0) + alpha-Linolenoyl-CoA => Coenzyme A + TG(18:1(9Z)/16:0/18:3(9Z,12Z,15Z))[iso6]; catalysed by Diacylglycerol O-acyltransferase 1 (DGAT1)

Linked pathways
Glycolysis via Dihydroxyacetone phosphate

Proteins
1-acyl-sn-glycerol-3-phosphate acyltransferase alpha (AGPAT1, Q99943); Diacylglycerol O-acyltransferase 1 (DGAT1, O75907); Glycerol-3-phosphate acyltransferase 1, mitochondrial (GPAM, Q9HCL2); Glycerol-3-phosphate dehydrogenase [NAD(+)], cytoplasmic (GPD1, P21695); Phosphatidate phosphatase LPIN1 (LPIN1, Q14693)

Metabolites
Coenzyme A; DG(18:1(9Z)/16:0/0:0); Dihydroxyacetone phosphate; Glycerol 3-phosphate; Hydrogen Ion; LPA(18:1(9Z)/0:0); NAD; NADH; Oleoyl-CoA; PA(18:1(9Z)/16:0); Palmityl-CoA; Phosphate; TG(18:1(9Z)/16:0/18:3(9Z,12Z,15Z))[iso6]; Water; alpha-Linolenoyl-CoA

References
PMID 18238778, PMID 21873652, PMID 16214399, PMID 8944226, PMID 24549054, PMID 7772607, PMID 14702039, PMID 17974005